One subsystem of Path2Models BMID000000142264, a genome-scale metabolic model of Helicobacter pylori 2018: 6 reactions and 3 genes.
The model assigns no subsystems; reactions are grouped by the KEGG pathway of their KEGG reaction, so a group may be only a fragment of its pathway. Arrows are two-way because the pipeline did not curate directions.

reaction | equation | compartment | EC | gene rule | PMID
L-Phenylalanine:2-oxoglutarate aminotransferase | 2-oxoglutarate + L-phenylalanine <-> keto-phenylpyruvate + L-glutamate | intracellular | 2.6.1.1, 2.6.1.24, 2.6.1.42, 2.6.1.5, 2.6.1.57, 2.6.1.58, 2.6.1.60, 2.6.1.7, 2.6.1.9 | hp2018_0661 | -
D-phenylalanine:acceptor oxidoreductase (deaminating) | H2O + D-phenylalanine zwitterion + an oxidized electron acceptor <-> NH4(+) + keto-phenylpyruvate + AH2 | intracellular | 1.4.99.1 | hp2018_0928 | -
2-phenylacetamide amidohydrolase | H(+) + H2O + 2-phenylacetamide <-> H(+) + NH4(+) + phenylacetate | intracellular | 3.5.1.4 | hp2018_0304 | -
L-phenylalanine:NAD+ oxidoreductase (deaminating) | H2O + NAD(+) + L-phenylalanine <-> H(+) + NADH(2-) + NH4(+) + keto-phenylpyruvate | intracellular | 1.4.1.20, 1.4.1.9 | hp2018_0661 | -
L-Phenylalanine:oxygen oxidoreductase (deaminating) | H2O + dioxygen + L-phenylalanine <-> NH4(+) + keto-phenylpyruvate + hydrogen peroxide | intracellular | 1.4.3.2 | hp2018_0661 | -
L-phenylalanine:pyruvate aminotransferase | pyruvate + L-phenylalanine <-> keto-phenylpyruvate + L-alanine zwitterion | intracellular | 2.6.1.58 | hp2018_0661 | -

Genes: hp2018_0661, hp2018_0928, hp2018_0304

Subsystem: Phenylalanine metabolism